Lysine degradation in an organism or community that the file does not name
Subsystem of SRR9219854.asm1 (Gibbons-Lab/2021_microbiome_course_data), a genome-scale metabolic model of an organism or community that the file does not name. It holds 3 reactions and 4 genes.
The model file names no subsystems; reactions are grouped by the subsystem or pathway that their identifiers have in BiGG, VMH, KEGG or MetaCyc, so a group may be only a fragment of its pathway.

1. BUTCT2
   Acetoacetate + Butanoyl-CoA -> Acetoacetyl-CoA + Butyrate (n-C4:0)  (cytosol)
   Genes: k141_130_122 and k141_130_123

2. GCDH
   Glutaryl-CoA mitochondria <-> Crotonoyl-CoA + CO2 + H+  (cytosol)
   Genes: k141_87_37

3. OGDE1
   2 Oxoadipate + Lipoamide + H+ -> S-Glutaryldihydrolipoamide + CO2  (cytosol)
   Genes: k141_239_19

Genes: k141_130_122, k141_130_123, k141_87_37, k141_239_19